Gordonibacter_pamelaeae_7_10_1_bT_DSM_19378 (opencobra/cobratoolbox): Ubiquinone and other terpenoid-quinone biosynthesis
Organism: Gordonibacter pamelaeae
9 reactions and 8 genes.

1. S-adenosylmethione:2-demthylmenaquinone methyltransferase (menaquinone 8)
   2-Demethylmenaquinone 8 + S-Adenosyl-L-methionine <-> H+ + S-Adenosyl-L-homocysteine + Menaquinone 8  (cytosol)
   Genes: 657308.3.peg.1144

2. 2-heptaprenyl-1,4-naphthoquinone methyltransferase (EC 2.1.1.163)
   S-Adenosyl-L-methionine + Demethylphylloquinone <-> H+ + S-Adenosyl-L-homocysteine + phylloquinone  (cytosol)
   Genes: 657308.3.peg.1144

3. isochorismate synthase, EC 5.4.4.2
   chorismate <-> Isochorismate  (cytosol)
   Genes: 657308.3.peg.2198 or 657308.3.peg.2198

4. 2-succinyl-5-enolpyruvyl-6-hydroxy-3-cyclohexene-1-carboxylic-acid synthase
   H+ + 2-Oxoglutarate + Isochorismate -> CO2 + 2-Succinyl-5-enolpyruvyl-6-hydroxy-3-cyclohexene-1-carboxylate  (cytosol)
   Genes: 657308.3.peg.2197

5. R04987
   H+ + NADPH + O2 + 2-Octaprenylphenol -> NADP+ + H2O + 2-Octaprenyl-6-hydroxyphenol  (cytosol)
   Genes: 657308.3.peg.1317 or 657308.3.peg.2250

6. naphthoate synthase, EC 4.1.3.36
   O-Succinylbenzoyl-CoA -> CoA + 1,4-Dihydroxy-2-naphthoate  (cytosol)
   Genes: 657308.3.peg.2194

7. 1,4-dihydroxy-2-naphthoate octaprenyltransferase (EC 2.5.1.74)
   1,4-Dihydroxy-2-naphthoate + Phytyl diphosphate <-> H+ + CO2 + Diphosphate + Demethylphylloquinone  (cytosol)
   Genes: 657308.3.peg.3081

8. 1,4-dihydroxy-2-naphthoate octaprenyltransferase, EC 2.5.1.74
   H+ + 1,4-Dihydroxy-2-naphthoate + all-trans-Octaprenyl diphosphate -> CO2 + Diphosphate + 2-Demethylmenaquinol 8  (cytosol)
   Genes: 657308.3.peg.3081

9. O-succinylbenzoate-CoA synthase, EC 4.2.1.113
   2-Succinyl-6-hydroxy-2,4-cyclohexadiene-1-carboxylate -> H2O + o-Succinylbenzoate  (cytosol)
   Genes: 657308.3.peg.2193